Taurine and hypotaurine metabolism in Cyanothece sp. (strain PCC 8802)
Subsystem of Path2Models BMID000000141964, a genome-scale metabolic model of Cyanothece sp. (strain PCC 8802). It holds 5 reactions and 10 genes.
The model assigns no subsystems; reactions are grouped by the KEGG pathway of their KEGG reaction, so a group may be only a fragment of its pathway. Arrows are two-way because the pipeline did not curate directions.

reaction | equation | compartment | EC | gene rule | PMID
MNXR621_i: L-Alanine:NAD+ oxidoreductase (deaminating) | H2O + L-alanine zwitterion + NAD(+) <=> H(+) + NADH(2-) + NH4(+) + pyruvate | intracellular | 1.4.1.1 | Cyan8802_1635 or Cyan8802_3847 or MetaCyc_GJC3_1644_MONOMER | -
MNXR32818_i: L-glutamate:NAD+ oxidoreductase (deaminating) | H2O + NAD(+) + L-glutamate <=> H(+) + NADH(2-) + NH4(+) + 2-oxoglutarate | intracellular | 1.4.1.2, 1.4.1.3, 1.4.1.4 | Cyan8802_0779 or Cyan8802_2382 | -
MNXR4502_i: acetyl-CoA:phosphate acetyltransferase | CoA + acetyl phosphate(2-) <=> acetyl-CoA(4-) + phosphate | intracellular | 2.3.1.8 | Cyan8802_2640 or MetaCyc_GJC3_2663_MONOMER | -
MNXR59275_i: (5-L-glutamyl)-peptide:taurine 5-glutamyltransferase | taurine + (5-L-Glutamyl)-peptide <=> a peptide + 5-Glutamyl-taurine | intracellular | 2.3.2.2 | Cyan8802_0533 | -
MNXR390_i: ATP:acetate phosphotransferase | acetyl phosphate(2-) + ADP <=> acetate + ATP | intracellular | 2.7.2.1, 2.7.2.15 | Cyan8802_3937 or MetaCyc_GJC3_3984_MONOMER | -